One subsystem of Model Exported from COBRA Toolbox (emilpaulitz/PCM), a genome-scale metabolic model of an organism or community that the file does not name: 8 reactions and 48 genes.

- NADH + H+, proton + 2 Monodehydroascorbate → NAD+ + 2 Ascorbate in the chloroplast. NADH:monodehydroascorbate oxidoreductase (EC 1.6.5.4), encoded by ATJea_1G56890.
- Hydrogen peroxide + Ascorbate → 2 H2O, water + Dehydroascorbate in the chloroplast. L-ascorbate:hydrogen-peroxide oxidoreductase (EC 1.11.1.11), encoded by ATJea_1G69690 or ATJea_4G15960.
- 2 H2O, water [chloroplast] + 4 H+, proton [chloroplast] + 4 Photon [chloroplast] + 2 Plastoquinone-9 [chloroplast] → O2, oxygen [chloroplast] + 2 Plastoquinol-9 [chloroplast] + 4 H+, proton [thylakoidLumen]. photosystem II (EC 1.10.3.9), encoded by (ATJea_1G15570 and ATJea_1G42670 and ATJea_1G60440 and ATJea_1G71190 and ATJea_2G13940 and ATJea_2G29650 and ATJea_3G30270 and ATJea_3G46360 and ATJea_4G14080 and AtCg00020 and AtCg00070 and AtCg00080 and AtCg00220 and AtCg00270 and AtCg00280 and AtCg00300 and AtCg00550 and AtCg00560 and AtCg00570 and AtCg00580 and AtCg00680 and AtCg00690 and AtCg00700 and AtCg00710) or (ATJea_1G15570 and ATJea_1G42670 and ATJea_1G60440 and ATJea_1G71190 and ATJea_2G13940 and ATJea_2G29650 and ATJea_3G30270 and ATJea_3G46360 and ATJea_4G28070 and AtCg00020 and AtCg00070 and AtCg00080 and AtCg00220 and AtCg00270 and AtCg00280 and AtCg00300 and AtCg00550 and AtCg00560 and AtCg00570 and AtCg00580 and AtCg00680 and AtCg00690 and AtCg00700 and AtCg00710) or (ATJea_1G15570 and ATJea_1G42670 and ATJea_1G60440 and ATJea_1G71190 and ATJea_2G13940 and ATJea_2G29650 and ATJea_3G30270 and ATJea_4G14080 and ATJea_5G65310 and AtCg00020 and AtCg00070 and AtCg00080 and AtCg00220 and AtCg00270 and AtCg00280 and AtCg00300 and AtCg00550 and AtCg00560 and AtCg00570 and AtCg00580 and AtCg00680 and AtCg00690 and AtCg00700 and AtCg00710) or (ATJea_1G15570 and ATJea_1G42670 and ATJea_1G60440 and ATJea_1G71190 and ATJea_2G13940 and ATJea_2G29650 and ATJea_3G30270 and ATJea_4G28070 and ATJea_5G65310 and AtCg00020 and AtCg00070 and AtCg00080 and AtCg00220 and AtCg00270 and AtCg00280 and AtCg00300 and AtCg00550 and AtCg00560 and AtCg00570 and AtCg00580 and AtCg00680 and AtCg00690 and AtCg00700 and AtCg00710).
- 2 H+, proton + 2 Superoxide ⇌ O2, oxygen + Hydrogen peroxide in the chloroplast. superoxide:superoxide oxidoreductase (EC 1.15.1.1), encoded by ATJea_2G27420.
- O2, oxygen + Reduced ferredoxin → Oxidized ferredoxin + Superoxide in the chloroplast. Mehler reaction, oxygen reduction from PSI (EC 1.97.1.12), encoded by (ATJea_1G12090 and ATJea_1G17210 and ATJea_1G37050 and ATJea_1G37980 and ATJea_1G47750 and ATJea_1G50290 and ATJea_2G20070 and ATJea_2G45780 and ATJea_4G19670 and ATJea_5G62710 and AtCg00340 and AtCg00350 and AtCg00510 and AtCg00630 and AtCg01060) or (ATJea_1G12090 and ATJea_1G17210 and ATJea_1G37050 and ATJea_1G37980 and ATJea_1G50290 and ATJea_2G20070 and ATJea_2G45780 and ATJea_3G25290 and ATJea_4G19670 and ATJea_5G62710 and AtCg00340 and AtCg00350 and AtCg00510 and AtCg00630 and AtCg01060) or (ATJea_1G12090 and ATJea_1G17210 and ATJea_1G37050 and ATJea_1G37980 and ATJea_1G47750 and ATJea_1G50290 and ATJea_2G45780 and ATJea_4G19670 and ATJea_4G35750 and ATJea_5G62710 and AtCg00340 and AtCg00350 and AtCg00510 and AtCg00630 and AtCg01060) or (ATJea_1G17210 and ATJea_1G37050 and ATJea_1G37980 and ATJea_1G47750 and ATJea_1G50290 and ATJea_2G20070 and ATJea_2G45780 and ATJea_4G12960 and ATJea_4G19670 and ATJea_5G62710 and AtCg00340 and AtCg00350 and AtCg00510 and AtCg00630 and AtCg01060) or (ATJea_1G12090 and ATJea_1G17210 and ATJea_1G37050 and ATJea_1G37980 and ATJea_1G50290 and ATJea_2G45780 and ATJea_3G25290 and ATJea_4G19670 and ATJea_4G35750 and ATJea_5G62710 and AtCg00340 and AtCg00350 and AtCg00510 and AtCg00630 and AtCg01060) or (ATJea_1G17210 and ATJea_1G37050 and ATJea_1G37980 and ATJea_1G50290 and ATJea_2G20070 and ATJea_2G45780 and ATJea_3G25290 and ATJea_4G12960 and ATJea_4G19670 and ATJea_5G62710 and AtCg00340 and AtCg00350 and AtCg00510 and AtCg00630 and AtCg01060) or (ATJea_1G17210 and ATJea_1G37050 and ATJea_1G37980 and ATJea_1G47750 and ATJea_1G50290 and ATJea_2G45780 and ATJea_4G12960 and ATJea_4G19670 and ATJea_4G35750 and ATJea_5G62710 and AtCg00340 and AtCg00350 and AtCg00510 and AtCg00630 and AtCg01060) or (ATJea_1G17210 and ATJea_1G37050 and ATJea_1G37980 and ATJea_1G50290 and ATJea_2G45780 and ATJea_3G25290 and ATJea_4G12960 and ATJea_4G19670 and ATJea_4G35750 and ATJea_5G62710 and AtCg00340 and AtCg00350 and AtCg00510 and AtCg00630 and AtCg01060).
- Oxidized ferredoxin + Photon + Reduced plastocyanin → Reduced ferredoxin + Oxidized plastocyanin in the chloroplast. photosystem I (EC 1.97.1.12), encoded by (ATJea_1G12090 and ATJea_1G17210 and ATJea_1G37050 and ATJea_1G37980 and ATJea_1G47750 and ATJea_1G50290 and ATJea_2G20070 and ATJea_2G45780 and ATJea_4G19670 and ATJea_5G62710 and AtCg00340 and AtCg00350 and AtCg00510 and AtCg00630 and AtCg01060) or (ATJea_1G12090 and ATJea_1G17210 and ATJea_1G37050 and ATJea_1G37980 and ATJea_1G50290 and ATJea_2G20070 and ATJea_2G45780 and ATJea_3G25290 and ATJea_4G19670 and ATJea_5G62710 and AtCg00340 and AtCg00350 and AtCg00510 and AtCg00630 and AtCg01060) or (ATJea_1G12090 and ATJea_1G17210 and ATJea_1G37050 and ATJea_1G37980 and ATJea_1G47750 and ATJea_1G50290 and ATJea_2G45780 and ATJea_4G19670 and ATJea_4G35750 and ATJea_5G62710 and AtCg00340 and AtCg00350 and AtCg00510 and AtCg00630 and AtCg01060) or (ATJea_1G17210 and ATJea_1G37050 and ATJea_1G37980 and ATJea_1G47750 and ATJea_1G50290 and ATJea_2G20070 and ATJea_2G45780 and ATJea_4G12960 and ATJea_4G19670 and ATJea_5G62710 and AtCg00340 and AtCg00350 and AtCg00510 and AtCg00630 and AtCg01060) or (ATJea_1G12090 and ATJea_1G17210 and ATJea_1G37050 and ATJea_1G37980 and ATJea_1G50290 and ATJea_2G45780 and ATJea_3G25290 and ATJea_4G19670 and ATJea_4G35750 and ATJea_5G62710 and AtCg00340 and AtCg00350 and AtCg00510 and AtCg00630 and AtCg01060) or (ATJea_1G17210 and ATJea_1G37050 and ATJea_1G37980 and ATJea_1G50290 and ATJea_2G20070 and ATJea_2G45780 and ATJea_3G25290 and ATJea_4G12960 and ATJea_4G19670 and ATJea_5G62710 and AtCg00340 and AtCg00350 and AtCg00510 and AtCg00630 and AtCg01060) or (ATJea_1G17210 and ATJea_1G37050 and ATJea_1G37980 and ATJea_1G47750 and ATJea_1G50290 and ATJea_2G45780 and ATJea_4G12960 and ATJea_4G19670 and ATJea_4G35750 and ATJea_5G62710 and AtCg00340 and AtCg00350 and AtCg00510 and AtCg00630 and AtCg01060) or (ATJea_1G17210 and ATJea_1G37050 and ATJea_1G37980 and ATJea_1G50290 and ATJea_2G45780 and ATJea_3G25290 and ATJea_4G12960 and ATJea_4G19670 and ATJea_4G35750 and ATJea_5G62710 and AtCg00340 and AtCg00350 and AtCg00510 and AtCg00630 and AtCg01060).
- 2 Monodehydroascorbate ⇌ Ascorbate + Dehydroascorbate in the chloroplast. rxn02280 (EC 1.11.1.11), encoded by ATJea_1G69690 or ATJea_4G15960.
- Hydrogen peroxide + 2 Ascorbate → 2 H2O, water + 2 Monodehydroascorbate in the chloroplast. L-ascorbate peroxidase (EC 1.11.1.11), encoded by ATJea_1G69690 or ATJea_4G15960.

Genes: ATJea_1G56890, ATJea_2G27420, ATJea_1G69690, ATJea_4G15960, ATJea_1G12090, ATJea_1G17210, ATJea_1G37050, ATJea_1G37980, ATJea_1G47750, ATJea_1G50290, ATJea_2G20070, ATJea_2G45780, ATJea_4G19670, ATJea_5G62710, AtCg00340, AtCg00350, AtCg00510, AtCg00630, AtCg01060, ATJea_3G25290, ATJea_4G35750, ATJea_4G12960, ATJea_1G15570, ATJea_1G42670, ATJea_1G60440, ATJea_1G71190, ATJea_2G13940, ATJea_2G29650, ATJea_3G30270, ATJea_3G46360, ATJea_4G14080, AtCg00020, AtCg00070, AtCg00080, AtCg00220, AtCg00270, AtCg00280, AtCg00300, AtCg00550, AtCg00560, AtCg00570, AtCg00580, AtCg00680, AtCg00690, AtCg00700, AtCg00710, ATJea_4G28070, ATJea_5G65310

Subsystem: Water-water cycle